ecModel_batch (SysBioChalmers/EnzymeConstrained_humanModels): Transport reactions (part 14 of 15)
Organism: Homo sapiens
3361 reactions and 357 genes.

reaction | equation | compartment | EC | gene rule | PMID
arm_PCHOLN183_HSABCt: Transport of 1-Octadeca-Trienoylglycerophosphocholine, Sn1-Lpc (18:3, Delta 9, 12, 15) (arm) | ATP + H2O + 1-Octadeca-Trienoylglycerophosphocholine, Sn1-Lpc (18:3, Delta 9, 12, 15) => pmet_PCHOLN183_HSABCt | cytosol | - | ATP8B1 or ATP8B2 or ABCA1 | -
PCHOLN183_HSABCtNo1: Transport of 1-Octadeca-Trienoylglycerophosphocholine, Sn1-Lpc (18:3, Delta 9, 12, 15) (No1) | 2.1786e-06 prot_O43520 [extracellular] + pmet_PCHOLN183_HSABCt [cytosol] => ADP [cytosol] + H+ [cytosol] + Pi [cytosol] + 1-Octadeca-Trienoylglycerophosphocholine, Sn1-Lpc (18:3, Delta 9, 12, 15) [extracellular] | several | - | ATP8B1 | -
PCHOLN183_HSABCtNo2: Transport of 1-Octadeca-Trienoylglycerophosphocholine, Sn1-Lpc (18:3, Delta 9, 12, 15) (No2) | 2.1786e-06 prot_P98198 [extracellular] + pmet_PCHOLN183_HSABCt [cytosol] => ADP [cytosol] + H+ [cytosol] + Pi [cytosol] + 1-Octadeca-Trienoylglycerophosphocholine, Sn1-Lpc (18:3, Delta 9, 12, 15) [extracellular] | several | - | ATP8B2 | -
PCHOLN183_HSABCtNo3: Transport of 1-Octadeca-Trienoylglycerophosphocholine, Sn1-Lpc (18:3, Delta 9, 12, 15) (No3) | 2.1786e-06 prot_O95477 [extracellular] + pmet_PCHOLN183_HSABCt [cytosol] => ADP [cytosol] + H+ [cytosol] + Pi [cytosol] + 1-Octadeca-Trienoylglycerophosphocholine, Sn1-Lpc (18:3, Delta 9, 12, 15) [extracellular] | several | - | ABCA1 | -
PCHOLN1836_HSt1e: Transport of 1-Octadeca-Trienoylglycerophosphocholine, Sn1-Lpc (18:3, Delta 6, 9, 12), Vescicular | 1-Octadeca-Trienoylglycerophosphocholine, Sn1-Lpc (18:3, Delta 6, 9, 12) [extracellular] => 1-Octadeca-Trienoylglycerophosphocholine, Sn1-Lpc (18:3, Delta 6, 9, 12) [cytosol] | several | - | - | -
arm_PCHOLN1836_HSABCt: Transport of 1-Octadeca-Trienoylglycerophosphocholine, Sn1-Lpc (18:3, Delta 6, 9, 12) (arm) | ATP + H2O + 1-Octadeca-Trienoylglycerophosphocholine, Sn1-Lpc (18:3, Delta 6, 9, 12) => pmet_PCHOLN1836_HSABCt | cytosol | - | ATP8B1 or ATP8B2 or ABCA1 | -
PCHOLN1836_HSABCtNo1: Transport of 1-Octadeca-Trienoylglycerophosphocholine, Sn1-Lpc (18:3, Delta 6, 9, 12) (No1) | 2.1786e-06 prot_O43520 [extracellular] + pmet_PCHOLN1836_HSABCt [cytosol] => ADP [cytosol] + H+ [cytosol] + Pi [cytosol] + 1-Octadeca-Trienoylglycerophosphocholine, Sn1-Lpc (18:3, Delta 6, 9, 12) [extracellular] | several | - | ATP8B1 | -
PCHOLN1836_HSABCtNo2: Transport of 1-Octadeca-Trienoylglycerophosphocholine, Sn1-Lpc (18:3, Delta 6, 9, 12) (No2) | 2.1786e-06 prot_P98198 [extracellular] + pmet_PCHOLN1836_HSABCt [cytosol] => ADP [cytosol] + H+ [cytosol] + Pi [cytosol] + 1-Octadeca-Trienoylglycerophosphocholine, Sn1-Lpc (18:3, Delta 6, 9, 12) [extracellular] | several | - | ATP8B2 | -
PCHOLN1836_HSABCtNo3: Transport of 1-Octadeca-Trienoylglycerophosphocholine, Sn1-Lpc (18:3, Delta 6, 9, 12) (No3) | 2.1786e-06 prot_O95477 [extracellular] + pmet_PCHOLN1836_HSABCt [cytosol] => ADP [cytosol] + H+ [cytosol] + Pi [cytosol] + 1-Octadeca-Trienoylglycerophosphocholine, Sn1-Lpc (18:3, Delta 6, 9, 12) [extracellular] | several | - | ABCA1 | -
PCHOLN19_HSt1e: Transport of 1-NoNADecanoylglycerophosphocholine, Sn1-Lpc (19:0), Vescicular | 1-Nonadecanoylglycerophosphocholine, Sn1-Lpc (19:0) [extracellular] => 1-Nonadecanoylglycerophosphocholine, Sn1-Lpc (19:0) [cytosol] | several | 3.6.3.44, 3.6.3.1 | - | -
arm_PCHOLN19_HSABCt: Transport of 1-NoNADecanoylglycerophosphocholine, Sn1-Lpc (19:0) (arm) | ATP + H2O + 1-Nonadecanoylglycerophosphocholine, Sn1-Lpc (19:0) => pmet_PCHOLN19_HSABCt | cytosol | - | ATP8B1 or ATP8B2 or ABCA1 | -
PCHOLN19_HSABCtNo1: Transport of 1-NoNADecanoylglycerophosphocholine, Sn1-Lpc (19:0) (No1) | 2.1786e-06 prot_O43520 [extracellular] + pmet_PCHOLN19_HSABCt [cytosol] => ADP [cytosol] + H+ [cytosol] + Pi [cytosol] + 1-Nonadecanoylglycerophosphocholine, Sn1-Lpc (19:0) [extracellular] | several | - | ATP8B1 | -
PCHOLN19_HSABCtNo2: Transport of 1-NoNADecanoylglycerophosphocholine, Sn1-Lpc (19:0) (No2) | 2.1786e-06 prot_P98198 [extracellular] + pmet_PCHOLN19_HSABCt [cytosol] => ADP [cytosol] + H+ [cytosol] + Pi [cytosol] + 1-Nonadecanoylglycerophosphocholine, Sn1-Lpc (19:0) [extracellular] | several | - | ATP8B2 | -
PCHOLN19_HSABCtNo3: Transport of 1-NoNADecanoylglycerophosphocholine, Sn1-Lpc (19:0) (No3) | 2.1786e-06 prot_O95477 [extracellular] + pmet_PCHOLN19_HSABCt [cytosol] => ADP [cytosol] + H+ [cytosol] + Pi [cytosol] + 1-Nonadecanoylglycerophosphocholine, Sn1-Lpc (19:0) [extracellular] | several | - | ABCA1 | -
PCHOLN201_HSt1e: Transport of 1-Eicosenoylglycerophosphocholine (Delta 11) , Sn1-Lpc (20:1), Vescicular | 1-Eicosenoylglycerophosphocholine (Delta 11) ,Sn1-Lpc (20:1) [extracellular] => 1-Eicosenoylglycerophosphocholine (Delta 11) ,Sn1-Lpc (20:1) [cytosol] | several | 3.6.3.44, 3.6.3.1 | - | -
arm_PCHOLN201_HSABCt: Transport of 1-Eicosenoylglycerophosphocholine (Delta 11) , Sn1-Lpc (20:1) (arm) | ATP + H2O + 1-Eicosenoylglycerophosphocholine (Delta 11) ,Sn1-Lpc (20:1) => pmet_PCHOLN201_HSABCt | cytosol | - | ATP8B1 or ATP8B2 or ABCA1 | -
PCHOLN201_HSABCtNo1: Transport of 1-Eicosenoylglycerophosphocholine (Delta 11) , Sn1-Lpc (20:1) (No1) | 2.1786e-06 prot_O43520 [extracellular] + pmet_PCHOLN201_HSABCt [cytosol] => ADP [cytosol] + H+ [cytosol] + Pi [cytosol] + 1-Eicosenoylglycerophosphocholine (Delta 11) ,Sn1-Lpc (20:1) [extracellular] | several | - | ATP8B1 | -
PCHOLN201_HSABCtNo2: Transport of 1-Eicosenoylglycerophosphocholine (Delta 11) , Sn1-Lpc (20:1) (No2) | 2.1786e-06 prot_P98198 [extracellular] + pmet_PCHOLN201_HSABCt [cytosol] => ADP [cytosol] + H+ [cytosol] + Pi [cytosol] + 1-Eicosenoylglycerophosphocholine (Delta 11) ,Sn1-Lpc (20:1) [extracellular] | several | - | ATP8B2 | -
PCHOLN201_HSABCtNo3: Transport of 1-Eicosenoylglycerophosphocholine (Delta 11) , Sn1-Lpc (20:1) (No3) | 2.1786e-06 prot_O95477 [extracellular] + pmet_PCHOLN201_HSABCt [cytosol] => ADP [cytosol] + H+ [cytosol] + Pi [cytosol] + 1-Eicosenoylglycerophosphocholine (Delta 11) ,Sn1-Lpc (20:1) [extracellular] | several | - | ABCA1 | -
PCHOLN203_HSt1e: Transport of 1-Dihomo-Linolenoylglycerophosphocholine (20:3, Delta 8, 11, 14), Lysopc A C20:3, Vescicular | 1-Dihomo-Linolenoylglycerophosphocholine (20:3, Delta 8, 11, 14), Lysopc A C20:3 [extracellular] => 1-Dihomo-Linolenoylglycerophosphocholine (20:3, Delta 8, 11, 14), Lysopc A C20:3 [cytosol] | several | 3.6.3.44, 3.6.3.1 | - | -
arm_PCHOLN203_HSABCt: Transport of 1-Dihomo-Linolenoylglycerophosphocholine (20:3, Delta 8, 11, 14), Lysopc A C20:3 (arm) | ATP + H2O + 1-Dihomo-Linolenoylglycerophosphocholine (20:3, Delta 8, 11, 14), Lysopc A C20:3 => pmet_PCHOLN203_HSABCt | cytosol | - | ATP8B1 or ATP8B2 or ABCA1 | -
PCHOLN203_HSABCtNo1: Transport of 1-Dihomo-Linolenoylglycerophosphocholine (20:3, Delta 8, 11, 14), Lysopc A C20:3 (No1) | 2.1786e-06 prot_O43520 [extracellular] + pmet_PCHOLN203_HSABCt [cytosol] => ADP [cytosol] + H+ [cytosol] + Pi [cytosol] + 1-Dihomo-Linolenoylglycerophosphocholine (20:3, Delta 8, 11, 14), Lysopc A C20:3 [extracellular] | several | - | ATP8B1 | -
PCHOLN203_HSABCtNo2: Transport of 1-Dihomo-Linolenoylglycerophosphocholine (20:3, Delta 8, 11, 14), Lysopc A C20:3 (No2) | 2.1786e-06 prot_P98198 [extracellular] + pmet_PCHOLN203_HSABCt [cytosol] => ADP [cytosol] + H+ [cytosol] + Pi [cytosol] + 1-Dihomo-Linolenoylglycerophosphocholine (20:3, Delta 8, 11, 14), Lysopc A C20:3 [extracellular] | several | - | ATP8B2 | -
PCHOLN203_HSABCtNo3: Transport of 1-Dihomo-Linolenoylglycerophosphocholine (20:3, Delta 8, 11, 14), Lysopc A C20:3 (No3) | 2.1786e-06 prot_O95477 [extracellular] + pmet_PCHOLN203_HSABCt [cytosol] => ADP [cytosol] + H+ [cytosol] + Pi [cytosol] + 1-Dihomo-Linolenoylglycerophosphocholine (20:3, Delta 8, 11, 14), Lysopc A C20:3 [extracellular] | several | - | ABCA1 | -
PCHOLN204_HSt1e: Transport of 1-Eicosatetraenoylglycerophosphocholine (Delta 8, 11, 14, 17), Sn1-Lpc (20:4), Vescicular | 1-Eicosatetraenoylglycerophosphocholine (Delta 8, 11, 14, 17), Sn1-Lpc (20:4) [extracellular] => 1-Eicosatetraenoylglycerophosphocholine (Delta 8, 11, 14, 17), Sn1-Lpc (20:4) [cytosol] | several | 3.6.3.44, 3.6.3.1 | - | -
arm_PCHOLN204_HSABCt: Transport of 1-Eicosatetraenoylglycerophosphocholine (Delta 8, 11, 14, 17), Sn1-Lpc (20:4) (arm) | ATP + H2O + 1-Eicosatetraenoylglycerophosphocholine (Delta 8, 11, 14, 17), Sn1-Lpc (20:4) => pmet_PCHOLN204_HSABCt | cytosol | - | ATP8B1 or ATP8B2 or ABCA1 | -
PCHOLN204_HSABCtNo1: Transport of 1-Eicosatetraenoylglycerophosphocholine (Delta 8, 11, 14, 17), Sn1-Lpc (20:4) (No1) | 2.1786e-06 prot_O43520 [extracellular] + pmet_PCHOLN204_HSABCt [cytosol] => ADP [cytosol] + H+ [cytosol] + Pi [cytosol] + 1-Eicosatetraenoylglycerophosphocholine (Delta 8, 11, 14, 17), Sn1-Lpc (20:4) [extracellular] | several | - | ATP8B1 | -
PCHOLN204_HSABCtNo2: Transport of 1-Eicosatetraenoylglycerophosphocholine (Delta 8, 11, 14, 17), Sn1-Lpc (20:4) (No2) | 2.1786e-06 prot_P98198 [extracellular] + pmet_PCHOLN204_HSABCt [cytosol] => ADP [cytosol] + H+ [cytosol] + Pi [cytosol] + 1-Eicosatetraenoylglycerophosphocholine (Delta 8, 11, 14, 17), Sn1-Lpc (20:4) [extracellular] | several | - | ATP8B2 | -
PCHOLN204_HSABCtNo3: Transport of 1-Eicosatetraenoylglycerophosphocholine (Delta 8, 11, 14, 17), Sn1-Lpc (20:4) (No3) | 2.1786e-06 prot_O95477 [extracellular] + pmet_PCHOLN204_HSABCt [cytosol] => ADP [cytosol] + H+ [cytosol] + Pi [cytosol] + 1-Eicosatetraenoylglycerophosphocholine (Delta 8, 11, 14, 17), Sn1-Lpc (20:4) [extracellular] | several | - | ABCA1 | -
PCHOLN205_HSt1e: Transport of 1-Eicosapentenoylglycerophosphocholine (Delta 5, 8, 11, 14, 17), Sn1-Lpc (20:5), Vescicular | 1-Eicosapentenoylglycerophosphocholine (Delta 5, 8, 11, 14, 17), Sn1-Lpc (20:5) [extracellular] => 1-Eicosapentenoylglycerophosphocholine (Delta 5, 8, 11, 14, 17), Sn1-Lpc (20:5) [cytosol] | several | 3.6.3.44, 3.6.3.1 | - | -
arm_PCHOLN205_HSABCt: Transport of 1-Eicosapentenoylglycerophosphocholine (Delta 5, 8, 11, 14, 17), Sn1-Lpc (20:5) (arm) | ATP + H2O + 1-Eicosapentenoylglycerophosphocholine (Delta 5, 8, 11, 14, 17), Sn1-Lpc (20:5) => pmet_PCHOLN205_HSABCt | cytosol | - | ATP8B1 or ATP8B2 or ABCA1 | -
PCHOLN205_HSABCtNo1: Transport of 1-Eicosapentenoylglycerophosphocholine (Delta 5, 8, 11, 14, 17), Sn1-Lpc (20:5) (No1) | 2.1786e-06 prot_O43520 [extracellular] + pmet_PCHOLN205_HSABCt [cytosol] => ADP [cytosol] + H+ [cytosol] + Pi [cytosol] + 1-Eicosapentenoylglycerophosphocholine (Delta 5, 8, 11, 14, 17), Sn1-Lpc (20:5) [extracellular] | several | - | ATP8B1 | -
PCHOLN205_HSABCtNo2: Transport of 1-Eicosapentenoylglycerophosphocholine (Delta 5, 8, 11, 14, 17), Sn1-Lpc (20:5) (No2) | 2.1786e-06 prot_P98198 [extracellular] + pmet_PCHOLN205_HSABCt [cytosol] => ADP [cytosol] + H+ [cytosol] + Pi [cytosol] + 1-Eicosapentenoylglycerophosphocholine (Delta 5, 8, 11, 14, 17), Sn1-Lpc (20:5) [extracellular] | several | - | ATP8B2 | -
PCHOLN205_HSABCtNo3: Transport of 1-Eicosapentenoylglycerophosphocholine (Delta 5, 8, 11, 14, 17), Sn1-Lpc (20:5) (No3) | 2.1786e-06 prot_O95477 [extracellular] + pmet_PCHOLN205_HSABCt [cytosol] => ADP [cytosol] + H+ [cytosol] + Pi [cytosol] + 1-Eicosapentenoylglycerophosphocholine (Delta 5, 8, 11, 14, 17), Sn1-Lpc (20:5) [extracellular] | several | - | ABCA1 | -
PCHOLN224_HSt1e: Transport of 1-Docosatetraenoylglycerophosphocholine (Delta 7, 10, 13, 16), Sn1-Lpc (22:4), Vescicular | 1-Docosatetraenoylglycerophosphocholine (Delta 7, 10, 13, 16), Sn1-Lpc (22:4) [extracellular] => 1-Docosatetraenoylglycerophosphocholine (Delta 7, 10, 13, 16), Sn1-Lpc (22:4) [cytosol] | several | 3.6.3.44, 3.6.3.1 | - | -
arm_PCHOLN224_HSABCt: Transport of 1-Docosatetraenoylglycerophosphocholine (Delta 7, 10, 13, 16), Sn1-Lpc (22:4) (arm) | ATP + H2O + 1-Docosatetraenoylglycerophosphocholine (Delta 7, 10, 13, 16), Sn1-Lpc (22:4) => pmet_PCHOLN224_HSABCt | cytosol | - | ATP8B1 or ATP8B2 or ABCA1 | -
PCHOLN224_HSABCtNo1: Transport of 1-Docosatetraenoylglycerophosphocholine (Delta 7, 10, 13, 16), Sn1-Lpc (22:4) (No1) | 2.1786e-06 prot_O43520 [extracellular] + pmet_PCHOLN224_HSABCt [cytosol] => ADP [cytosol] + H+ [cytosol] + Pi [cytosol] + 1-Docosatetraenoylglycerophosphocholine (Delta 7, 10, 13, 16), Sn1-Lpc (22:4) [extracellular] | several | - | ATP8B1 | -
PCHOLN224_HSABCtNo2: Transport of 1-Docosatetraenoylglycerophosphocholine (Delta 7, 10, 13, 16), Sn1-Lpc (22:4) (No2) | 2.1786e-06 prot_P98198 [extracellular] + pmet_PCHOLN224_HSABCt [cytosol] => ADP [cytosol] + H+ [cytosol] + Pi [cytosol] + 1-Docosatetraenoylglycerophosphocholine (Delta 7, 10, 13, 16), Sn1-Lpc (22:4) [extracellular] | several | - | ATP8B2 | -
PCHOLN224_HSABCtNo3: Transport of 1-Docosatetraenoylglycerophosphocholine (Delta 7, 10, 13, 16), Sn1-Lpc (22:4) (No3) | 2.1786e-06 prot_O95477 [extracellular] + pmet_PCHOLN224_HSABCt [cytosol] => ADP [cytosol] + H+ [cytosol] + Pi [cytosol] + 1-Docosatetraenoylglycerophosphocholine (Delta 7, 10, 13, 16), Sn1-Lpc (22:4) [extracellular] | several | - | ABCA1 | -
PCHOLN225_HSt1e: Transport of 1-Docosapentenoylglycerophosphocholine (Delta 7, 10, 13, 16, 19), Sn1-Lpc (22:5)-W3, Vescicular | 1-Docosapentenoylglycerophosphocholine (Delta 7, 10, 13, 16, 19), Sn1-Lpc (22:5)-W3 [extracellular] => 1-Docosapentenoylglycerophosphocholine (Delta 7, 10, 13, 16, 19), Sn1-Lpc (22:5)-W3 [cytosol] | several | 3.6.3.44, 3.6.3.1 | - | -
arm_PCHOLN225_HSABCt: Transport of 1-Docosapentenoylglycerophosphocholine (Delta 7, 10, 13, 16, 19), Sn1-Lpc (22:5)-W3 (arm) | ATP + H2O + 1-Docosapentenoylglycerophosphocholine (Delta 7, 10, 13, 16, 19), Sn1-Lpc (22:5)-W3 => pmet_PCHOLN225_HSABCt | cytosol | - | ATP8B1 or ATP8B2 or ABCA1 | -
PCHOLN225_HSABCtNo1: Transport of 1-Docosapentenoylglycerophosphocholine (Delta 7, 10, 13, 16, 19), Sn1-Lpc (22:5)-W3 (No1) | 2.1786e-06 prot_O43520 [extracellular] + pmet_PCHOLN225_HSABCt [cytosol] => ADP [cytosol] + H+ [cytosol] + Pi [cytosol] + 1-Docosapentenoylglycerophosphocholine (Delta 7, 10, 13, 16, 19), Sn1-Lpc (22:5)-W3 [extracellular] | several | - | ATP8B1 | -
PCHOLN225_HSABCtNo2: Transport of 1-Docosapentenoylglycerophosphocholine (Delta 7, 10, 13, 16, 19), Sn1-Lpc (22:5)-W3 (No2) | 2.1786e-06 prot_P98198 [extracellular] + pmet_PCHOLN225_HSABCt [cytosol] => ADP [cytosol] + H+ [cytosol] + Pi [cytosol] + 1-Docosapentenoylglycerophosphocholine (Delta 7, 10, 13, 16, 19), Sn1-Lpc (22:5)-W3 [extracellular] | several | - | ATP8B2 | -
PCHOLN225_HSABCtNo3: Transport of 1-Docosapentenoylglycerophosphocholine (Delta 7, 10, 13, 16, 19), Sn1-Lpc (22:5)-W3 (No3) | 2.1786e-06 prot_O95477 [extracellular] + pmet_PCHOLN225_HSABCt [cytosol] => ADP [cytosol] + H+ [cytosol] + Pi [cytosol] + 1-Docosapentenoylglycerophosphocholine (Delta 7, 10, 13, 16, 19), Sn1-Lpc (22:5)-W3 [extracellular] | several | - | ABCA1 | -
PCHOLN2254_HSt1e: Transport of 1-Docosapentenoylglycerophosphocholine (Delta 4, 7, 10, 13, 16), Sn1-Lpc (22:5)-W6, Vescicular | 1-Docosapentenoylglycerophosphocholine (Delta 4, 7, 10, 13, 16), Sn1-Lpc (22:5)-W6 [extracellular] => 1-Docosapentenoylglycerophosphocholine (Delta 4, 7, 10, 13, 16), Sn1-Lpc (22:5)-W6 [cytosol] | several | 3.6.3.44, 3.6.3.1 | - | -
arm_PCHOLN2254_HSABCt: Transport of 1-Docosapentenoylglycerophosphocholine (Delta 4, 7, 10, 13, 16), Sn1-Lpc (22:5)-W6 (arm) | ATP + H2O + 1-Docosapentenoylglycerophosphocholine (Delta 4, 7, 10, 13, 16), Sn1-Lpc (22:5)-W6 => pmet_PCHOLN2254_HSABCt | cytosol | - | ATP8B1 or ATP8B2 or ABCA1 | -
PCHOLN2254_HSABCtNo1: Transport of 1-Docosapentenoylglycerophosphocholine (Delta 4, 7, 10, 13, 16), Sn1-Lpc (22:5)-W6 (No1) | 2.1786e-06 prot_O43520 [extracellular] + pmet_PCHOLN2254_HSABCt [cytosol] => ADP [cytosol] + H+ [cytosol] + Pi [cytosol] + 1-Docosapentenoylglycerophosphocholine (Delta 4, 7, 10, 13, 16), Sn1-Lpc (22:5)-W6 [extracellular] | several | - | ATP8B1 | -
PCHOLN2254_HSABCtNo2: Transport of 1-Docosapentenoylglycerophosphocholine (Delta 4, 7, 10, 13, 16), Sn1-Lpc (22:5)-W6 (No2) | 2.1786e-06 prot_P98198 [extracellular] + pmet_PCHOLN2254_HSABCt [cytosol] => ADP [cytosol] + H+ [cytosol] + Pi [cytosol] + 1-Docosapentenoylglycerophosphocholine (Delta 4, 7, 10, 13, 16), Sn1-Lpc (22:5)-W6 [extracellular] | several | - | ATP8B2 | -
PCHOLN2254_HSABCtNo3: Transport of 1-Docosapentenoylglycerophosphocholine (Delta 4, 7, 10, 13, 16), Sn1-Lpc (22:5)-W6 (No3) | 2.1786e-06 prot_O95477 [extracellular] + pmet_PCHOLN2254_HSABCt [cytosol] => ADP [cytosol] + H+ [cytosol] + Pi [cytosol] + 1-Docosapentenoylglycerophosphocholine (Delta 4, 7, 10, 13, 16), Sn1-Lpc (22:5)-W6 [extracellular] | several | - | ABCA1 | -
PCHLN225_HSt1e: Transport of 1-Docosahexenoylglycerophosphocholine (Delta 4, 7, 10, 13, 16, 19), Sn1-Lpc (22:6), Vescicular | 1-Docosahexenoylglycerophosphocholine (Delta 4, 7, 10, 13, 16, 19), Sn1-Lpc (22:6) [extracellular] => 1-Docosahexenoylglycerophosphocholine (Delta 4, 7, 10, 13, 16, 19), Sn1-Lpc (22:6) [cytosol] | several | 3.6.3.44, 3.6.3.1 | - | -
arm_PCHLN225_HSABCt: Transport of 1-Docosahexenoylglycerophosphocholine (Delta 4, 7, 10, 13, 16, 19), Sn1-Lpc (22:6) (arm) | ATP + H2O + 1-Docosahexenoylglycerophosphocholine (Delta 4, 7, 10, 13, 16, 19), Sn1-Lpc (22:6) => pmet_PCHLN225_HSABCt | cytosol | - | ATP8B1 or ATP8B2 or ABCA1 | -
PCHLN225_HSABCtNo1: Transport of 1-Docosahexenoylglycerophosphocholine (Delta 4, 7, 10, 13, 16, 19), Sn1-Lpc (22:6) (No1) | 2.1786e-06 prot_O43520 [extracellular] + pmet_PCHLN225_HSABCt [cytosol] => ADP [cytosol] + H+ [cytosol] + Pi [cytosol] + 1-Docosahexenoylglycerophosphocholine (Delta 4, 7, 10, 13, 16, 19), Sn1-Lpc (22:6) [extracellular] | several | - | ATP8B1 | -
PCHLN225_HSABCtNo2: Transport of 1-Docosahexenoylglycerophosphocholine (Delta 4, 7, 10, 13, 16, 19), Sn1-Lpc (22:6) (No2) | 2.1786e-06 prot_P98198 [extracellular] + pmet_PCHLN225_HSABCt [cytosol] => ADP [cytosol] + H+ [cytosol] + Pi [cytosol] + 1-Docosahexenoylglycerophosphocholine (Delta 4, 7, 10, 13, 16, 19), Sn1-Lpc (22:6) [extracellular] | several | - | ATP8B2 | -
PCHLN225_HSABCtNo3: Transport of 1-Docosahexenoylglycerophosphocholine (Delta 4, 7, 10, 13, 16, 19), Sn1-Lpc (22:6) (No3) | 2.1786e-06 prot_O95477 [extracellular] + pmet_PCHLN225_HSABCt [cytosol] => ADP [cytosol] + H+ [cytosol] + Pi [cytosol] + 1-Docosahexenoylglycerophosphocholine (Delta 4, 7, 10, 13, 16, 19), Sn1-Lpc (22:6) [extracellular] | several | - | ABCA1 | -
PCHOLN264_HSt1e: Transport of 1-Lignocericylglycerophosphocholine (24:0), Lysopc A C24, Vescicular | 1-Lignocericylglycerophosphocholine (24:0), Lysopc A C24 [extracellular] => 1-Lignocericylglycerophosphocholine (24:0), Lysopc A C24 [cytosol] | several | 3.6.3.44, 3.6.3.1 | - | -
arm_PCHOLN264_HSABCt: Transport of 1-Lignocericylglycerophosphocholine (24:0), Lysopc A C24 (arm) | ATP + H2O + 1-Lignocericylglycerophosphocholine (24:0), Lysopc A C24 => pmet_PCHOLN264_HSABCt | cytosol | - | ATP8B1 or ATP8B2 or ABCA1 | -
PCHOLN264_HSABCtNo1: Transport of 1-Lignocericylglycerophosphocholine (24:0), Lysopc A C24 (No1) | 2.1786e-06 prot_O43520 [extracellular] + pmet_PCHOLN264_HSABCt [cytosol] => ADP [cytosol] + H+ [cytosol] + Pi [cytosol] + 1-Lignocericylglycerophosphocholine (24:0), Lysopc A C24 [extracellular] | several | - | ATP8B1 | -
PCHOLN264_HSABCtNo2: Transport of 1-Lignocericylglycerophosphocholine (24:0), Lysopc A C24 (No2) | 2.1786e-06 prot_P98198 [extracellular] + pmet_PCHOLN264_HSABCt [cytosol] => ADP [cytosol] + H+ [cytosol] + Pi [cytosol] + 1-Lignocericylglycerophosphocholine (24:0), Lysopc A C24 [extracellular] | several | - | ATP8B2 | -
PCHOLN264_HSABCtNo3: Transport of 1-Lignocericylglycerophosphocholine (24:0), Lysopc A C24 (No3) | 2.1786e-06 prot_O95477 [extracellular] + pmet_PCHOLN264_HSABCt [cytosol] => ADP [cytosol] + H+ [cytosol] + Pi [cytosol] + 1-Lignocericylglycerophosphocholine (24:0), Lysopc A C24 [extracellular] | several | - | ABCA1 | -
PCHOLOLE_HSt1e: Transport of 1-Oleoylglycerophosphocholine (Delta 9), Vescicular | 1-Oleoylglycerophosphocholine (Delta 9) [extracellular] => 1-Oleoylglycerophosphocholine (Delta 9) [cytosol] | several | 3.6.3.44, 3.6.3.1 | - | -
arm_PCHOLOLE_HSABCt: Transport of 1-Oleoylglycerophosphocholine (Delta 9) (arm) | ATP + H2O + 1-Oleoylglycerophosphocholine (Delta 9) => pmet_PCHOLOLE_HSABCt | cytosol | - | ATP8B1 or ATP8B2 or ABCA1 | -
PCHOLOLE_HSABCtNo1: Transport of 1-Oleoylglycerophosphocholine (Delta 9) (No1) | 2.1786e-06 prot_O43520 [extracellular] + pmet_PCHOLOLE_HSABCt [cytosol] => ADP [cytosol] + H+ [cytosol] + Pi [cytosol] + 1-Oleoylglycerophosphocholine (Delta 9) [extracellular] | several | - | ATP8B1 | -
PCHOLOLE_HSABCtNo2: Transport of 1-Oleoylglycerophosphocholine (Delta 9) (No2) | 2.1786e-06 prot_P98198 [extracellular] + pmet_PCHOLOLE_HSABCt [cytosol] => ADP [cytosol] + H+ [cytosol] + Pi [cytosol] + 1-Oleoylglycerophosphocholine (Delta 9) [extracellular] | several | - | ATP8B2 | -
PCHOLOLE_HSABCtNo3: Transport of 1-Oleoylglycerophosphocholine (Delta 9) (No3) | 2.1786e-06 prot_O95477 [extracellular] + pmet_PCHOLOLE_HSABCt [cytosol] => ADP [cytosol] + H+ [cytosol] + Pi [cytosol] + 1-Oleoylglycerophosphocholine (Delta 9) [extracellular] | several | - | ABCA1 | -
PEPALM_HSt1e: Transport of 1-Palmitoylglycerophosphocholine, Vescicular | 1-Palmitoylglycerophosphocholine [extracellular] => 1-Palmitoylglycerophosphocholine [cytosol] | several | 3.6.3.44, 3.6.3.1 | - | -
arm_PEPALM_HSASBCt: Transport of 1-Palmitoylglycerophosphocholine (arm) | ATP + H2O + 1-Palmitoylglycerophosphocholine => pmet_PEPALM_HSASBCt | cytosol | - | ATP8B1 or ATP8B2 or ABCA1 | -
PEPALM_HSASBCtNo1: Transport of 1-Palmitoylglycerophosphocholine (No1) | 2.1786e-06 prot_O43520 [extracellular] + pmet_PEPALM_HSASBCt [cytosol] => ADP [cytosol] + H+ [cytosol] + Pi [cytosol] + 1-Palmitoylglycerophosphocholine [extracellular] | several | - | ATP8B1 | -
PEPALM_HSASBCtNo2: Transport of 1-Palmitoylglycerophosphocholine (No2) | 2.1786e-06 prot_P98198 [extracellular] + pmet_PEPALM_HSASBCt [cytosol] => ADP [cytosol] + H+ [cytosol] + Pi [cytosol] + 1-Palmitoylglycerophosphocholine [extracellular] | several | - | ATP8B2 | -
PEPALM_HSASBCtNo3: Transport of 1-Palmitoylglycerophosphocholine (No3) | 2.1786e-06 prot_O95477 [extracellular] + pmet_PEPALM_HSASBCt [cytosol] => ADP [cytosol] + H+ [cytosol] + Pi [cytosol] + 1-Palmitoylglycerophosphocholine [extracellular] | several | - | ABCA1 | -
PCHOLPALME-HSt1e: Transport of 1-Palmitoleoylglycerophosphocholine (Delta 9), Vescicular | 1-Palmitoleoylglycerophosphocholine (Delta 9) [extracellular] => 1-Palmitoleoylglycerophosphocholine (Delta 9) [cytosol] | several | 3.6.3.44, 3.6.3.1 | - | -
arm_PCHOLPALME-HSABCt: Transport of 1-Palmitoleoylglycerophosphocholine (Delta 9) (arm) | ATP + H2O + 1-Palmitoleoylglycerophosphocholine (Delta 9) => pmet_PCHOLPALME-HSABCt | cytosol | - | ATP8B1 or ATP8B2 or ABCA1 | -
PCHOLPALME-HSABCtNo1: Transport of 1-Palmitoleoylglycerophosphocholine (Delta 9) (No1) | 2.1786e-06 prot_O43520 [extracellular] + pmet_PCHOLPALME-HSABCt [cytosol] => ADP [cytosol] + H+ [cytosol] + Pi [cytosol] + 1-Palmitoleoylglycerophosphocholine (Delta 9) [extracellular] | several | - | ATP8B1 | -
PCHOLPALME-HSABCtNo2: Transport of 1-Palmitoleoylglycerophosphocholine (Delta 9) (No2) | 2.1786e-06 prot_P98198 [extracellular] + pmet_PCHOLPALME-HSABCt [cytosol] => ADP [cytosol] + H+ [cytosol] + Pi [cytosol] + 1-Palmitoleoylglycerophosphocholine (Delta 9) [extracellular] | several | - | ATP8B2 | -
PCHOLPALME-HSABCtNo3: Transport of 1-Palmitoleoylglycerophosphocholine (Delta 9) (No3) | 2.1786e-06 prot_O95477 [extracellular] + pmet_PCHOLPALME-HSABCt [cytosol] => ADP [cytosol] + H+ [cytosol] + Pi [cytosol] + 1-Palmitoleoylglycerophosphocholine (Delta 9) [extracellular] | several | - | ABCA1 | -
PCHOLSTE_HSt1e: Transport of 1-Stearoylglycerophosphocholine, Vescicular | 1-Stearoylglycerophosphocholine [extracellular] => 1-Stearoylglycerophosphocholine [cytosol] | several | 3.6.3.44, 3.6.3.1 | - | -
arm_PCHOLSTE_HSABCt: Transport of 1-Stearoylglycerophosphocholine (arm) | ATP + H2O + 1-Stearoylglycerophosphocholine => pmet_PCHOLSTE_HSABCt | cytosol | - | ATP8B1 or ATP8B2 or ABCA1 | -
PCHOLSTE_HSABCtNo1: Transport of 1-Stearoylglycerophosphocholine (No1) | 2.1786e-06 prot_O43520 [extracellular] + pmet_PCHOLSTE_HSABCt [cytosol] => ADP [cytosol] + H+ [cytosol] + Pi [cytosol] + 1-Stearoylglycerophosphocholine [extracellular] | several | - | ATP8B1 | -
PCHOLSTE_HSABCtNo2: Transport of 1-Stearoylglycerophosphocholine (No2) | 2.1786e-06 prot_P98198 [extracellular] + pmet_PCHOLSTE_HSABCt [cytosol] => ADP [cytosol] + H+ [cytosol] + Pi [cytosol] + 1-Stearoylglycerophosphocholine [extracellular] | several | - | ATP8B2 | -
PCHOLSTE_HSABCtNo3: Transport of 1-Stearoylglycerophosphocholine (No3) | 2.1786e-06 prot_O95477 [extracellular] + pmet_PCHOLSTE_HSABCt [cytosol] => ADP [cytosol] + H+ [cytosol] + Pi [cytosol] + 1-Stearoylglycerophosphocholine [extracellular] | several | - | ABCA1 | -
PE12_HSt1e: Transport of 1-Didecanoylglycerophosphoethanolamine (C12:0 Pe), Vescicular | 1-Didecanoylglycerophosphoethanolamine (C12:0 Pe) [extracellular] => 1-Didecanoylglycerophosphoethanolamine (C12:0 Pe) [cytosol] | several | 3.6.3.44, 3.6.3.1 | - | -
arm_PE12_HSABCt: Transport of 1-Didecanoylglycerophosphoethanolamine (C12:0 Pe) (arm) | ATP + H2O + 1-Didecanoylglycerophosphoethanolamine (C12:0 Pe) => pmet_PE12_HSABCt | cytosol | - | ATP11A or ATP11C | -
PE12_HSABCtNo1: Transport of 1-Didecanoylglycerophosphoethanolamine (C12:0 Pe) (No1) | pmet_PE12_HSABCt [cytosol] + 2.1786e-06 prot_P98196 [extracellular] => ADP [cytosol] + H+ [cytosol] + Pi [cytosol] + 1-Didecanoylglycerophosphoethanolamine (C12:0 Pe) [extracellular] | several | - | ATP11A | -
PE12_HSABCtNo2: Transport of 1-Didecanoylglycerophosphoethanolamine (C12:0 Pe) (No2) | pmet_PE12_HSABCt [cytosol] + 2.1786e-06 prot_Q8NB49 [extracellular] => ADP [cytosol] + H+ [cytosol] + Pi [cytosol] + 1-Didecanoylglycerophosphoethanolamine (C12:0 Pe) [extracellular] | several | - | ATP11C | -
Pe13_HSt1e: Transport of 1-Tridecanoylglycerophosphoethanolamine (C13:0 Pe), Vescicular | 1-Tridecanoylglycerophosphoethanolamine (C13:0 Pe) [extracellular] => 1-Tridecanoylglycerophosphoethanolamine (C13:0 Pe) [cytosol] | several | 3.6.3.44, 3.6.3.1 | - | -
arm_Pe13_HSABCt: Transport of 1-Tridecanoylglycerophosphoethanolamine (C13:0 Pe) (arm) | ATP + H2O + 1-Tridecanoylglycerophosphoethanolamine (C13:0 Pe) => pmet_Pe13_HSABCt | cytosol | - | ATP11A or ATP11C | -
Pe13_HSABCtNo1: Transport of 1-Tridecanoylglycerophosphoethanolamine (C13:0 Pe) (No1) | 2.1786e-06 prot_P98196 [extracellular] + pmet_Pe13_HSABCt [cytosol] => ADP [cytosol] + H+ [cytosol] + Pi [cytosol] + 1-Tridecanoylglycerophosphoethanolamine (C13:0 Pe) [extracellular] | several | - | ATP11A | -
Pe13_HSABCtNo2: Transport of 1-Tridecanoylglycerophosphoethanolamine (C13:0 Pe) (No2) | 2.1786e-06 prot_Q8NB49 [extracellular] + pmet_Pe13_HSABCt [cytosol] => ADP [cytosol] + H+ [cytosol] + Pi [cytosol] + 1-Tridecanoylglycerophosphoethanolamine (C13:0 Pe) [extracellular] | several | - | ATP11C | -
PE14_HSt1e: Transport of 1-Myristoylglycerophosphoethanolamine (C14:0 Pe), Vescicular | 1-Myristoylglycerophosphoethanolamine (C14:0 Pe) [extracellular] => 1-Myristoylglycerophosphoethanolamine (C14:0 Pe) [cytosol] | several | 3.6.3.44, 3.6.3.1 | - | -
arm_PE14_HSABCt: Transport of 1-Myristoylglycerophosphoethanolamine (C14:0 Pe) (arm) | ATP + H2O + 1-Myristoylglycerophosphoethanolamine (C14:0 Pe) => pmet_PE14_HSABCt | cytosol | - | ATP11A or ATP11C | -
PE14_HSABCtNo1: Transport of 1-Myristoylglycerophosphoethanolamine (C14:0 Pe) (No1) | 2.1786e-06 prot_P98196 [extracellular] + pmet_PE14_HSABCt [cytosol] => ADP [cytosol] + H+ [cytosol] + Pi [cytosol] + 1-Myristoylglycerophosphoethanolamine (C14:0 Pe) [extracellular] | several | - | ATP11A | -
PE14_HSABCtNo2: Transport of 1-Myristoylglycerophosphoethanolamine (C14:0 Pe) (No2) | 2.1786e-06 prot_Q8NB49 [extracellular] + pmet_PE14_HSABCt [cytosol] => ADP [cytosol] + H+ [cytosol] + Pi [cytosol] + 1-Myristoylglycerophosphoethanolamine (C14:0 Pe) [extracellular] | several | - | ATP11C | -
PE15_HSt1e: Transport of 1-Pentadecanoylglycerophosphoethanolamine (C15:0 Pe), Vescicular | 1-Pentadecanoylglycerophosphoethanolamine (C15:0 Pe) [extracellular] => 1-Pentadecanoylglycerophosphoethanolamine (C15:0 Pe) [cytosol] | several | 3.6.3.44, 3.6.3.1 | - | -
arm_PE15_HSABCt: Transport of 1-Pentadecanoylglycerophosphoethanolamine (C15:0 Pe) (arm) | ATP + H2O + 1-Pentadecanoylglycerophosphoethanolamine (C15:0 Pe) => pmet_PE15_HSABCt | cytosol | - | ATP11A or ATP11C | -
PE15_HSABCtNo1: Transport of 1-Pentadecanoylglycerophosphoethanolamine (C15:0 Pe) (No1) | 2.1786e-06 prot_P98196 [extracellular] + pmet_PE15_HSABCt [cytosol] => ADP [cytosol] + H+ [cytosol] + Pi [cytosol] + 1-Pentadecanoylglycerophosphoethanolamine (C15:0 Pe) [extracellular] | several | - | ATP11A | -
PE15_HSABCtNo2: Transport of 1-Pentadecanoylglycerophosphoethanolamine (C15:0 Pe) (No2) | 2.1786e-06 prot_Q8NB49 [extracellular] + pmet_PE15_HSABCt [cytosol] => ADP [cytosol] + H+ [cytosol] + Pi [cytosol] + 1-Pentadecanoylglycerophosphoethanolamine (C15:0 Pe) [extracellular] | several | - | ATP11C | -
PE161_HSt1e: Transport of 1-Hexadecenoylglycerophosphoethanolamine (C16:1 Pe, Delta 9), Vescicular | 1-Hexadecenoylglycerophosphoethanolamine (C16:1 Pe, Delta 9) [extracellular] => 1-Hexadecenoylglycerophosphoethanolamine (C16:1 Pe, Delta 9) [cytosol] | several | 3.6.3.44, 3.6.3.1 | - | -
arm_PE161_HSABCt: Transport of 1-Hexadecenoylglycerophosphoethanolamine (C16:1 Pe, Delta 9) (arm) | ATP + H2O + 1-Hexadecenoylglycerophosphoethanolamine (C16:1 Pe, Delta 9) => pmet_PE161_HSABCt | cytosol | - | ATP11A or ATP11C | -
PE161_HSABCtNo1: Transport of 1-Hexadecenoylglycerophosphoethanolamine (C16:1 Pe, Delta 9) (No1) | 2.1786e-06 prot_P98196 [extracellular] + pmet_PE161_HSABCt [cytosol] => ADP [cytosol] + H+ [cytosol] + Pi [cytosol] + 1-Hexadecenoylglycerophosphoethanolamine (C16:1 Pe, Delta 9) [extracellular] | several | - | ATP11A | -
PE161_HSABCtNo2: Transport of 1-Hexadecenoylglycerophosphoethanolamine (C16:1 Pe, Delta 9) (No2) | 2.1786e-06 prot_Q8NB49 [extracellular] + pmet_PE161_HSABCt [cytosol] => ADP [cytosol] + H+ [cytosol] + Pi [cytosol] + 1-Hexadecenoylglycerophosphoethanolamine (C16:1 Pe, Delta 9) [extracellular] | several | - | ATP11C | -
PE17_HSt1e: Transport of 1-Heptadecanoylglycerophosphoethanolamine (C17:0 Pe), Vescicular | 1-Heptadecanoylglycerophosphoethanolamine (C17:0 Pe) [extracellular] => 1-Heptadecanoylglycerophosphoethanolamine (C17:0 Pe) [cytosol] | several | 3.6.3.44, 3.6.3.1 | - | -
arm_PE17_HSABCt: Transport of 1-Heptadecanoylglycerophosphoethanolamine (C17:0 Pe) (arm) | ATP + H2O + 1-Heptadecanoylglycerophosphoethanolamine (C17:0 Pe) => pmet_PE17_HSABCt | cytosol | - | ATP11A or ATP11C | -
PE17_HSABCtNo1: Transport of 1-Heptadecanoylglycerophosphoethanolamine (C17:0 Pe) (No1) | 2.1786e-06 prot_P98196 [extracellular] + pmet_PE17_HSABCt [cytosol] => ADP [cytosol] + H+ [cytosol] + Pi [cytosol] + 1-Heptadecanoylglycerophosphoethanolamine (C17:0 Pe) [extracellular] | several | - | ATP11A | -
PE17_HSABCtNo2: Transport of 1-Heptadecanoylglycerophosphoethanolamine (C17:0 Pe) (No2) | 2.1786e-06 prot_Q8NB49 [extracellular] + pmet_PE17_HSABCt [cytosol] => ADP [cytosol] + H+ [cytosol] + Pi [cytosol] + 1-Heptadecanoylglycerophosphoethanolamine (C17:0 Pe) [extracellular] | several | - | ATP11C | -
PE203_HSt1e: 1-Eicosatrienoylglycerophosphoethanolamine (Delta 11, 14, 17), Lpe (20:3), Vescicular | 1-Eicosatrienoylglycerophosphoethanolamine (Delta 11, 14, 17), Lpe (20:3) [extracellular] => 1-Eicosatrienoylglycerophosphoethanolamine (Delta 11, 14, 17), Lpe (20:3) [cytosol] | several | 3.6.3.44, 3.6.3.1 | - | -
arm_PE203_HSABCt: 1-Eicosatrienoylglycerophosphoethanolamine (Delta 11, 14, 17), Lpe (20:3) (arm) | ATP + H2O + 1-Eicosatrienoylglycerophosphoethanolamine (Delta 11, 14, 17), Lpe (20:3) => pmet_PE203_HSABCt | cytosol | - | ATP11A or ATP11C | -
PE203_HSABCtNo1: 1-Eicosatrienoylglycerophosphoethanolamine (Delta 11, 14, 17), Lpe (20:3) (No1) | 2.1786e-06 prot_P98196 [extracellular] + pmet_PE203_HSABCt [cytosol] => ADP [cytosol] + H+ [cytosol] + Pi [cytosol] + 1-Eicosatrienoylglycerophosphoethanolamine (Delta 11, 14, 17), Lpe (20:3) [extracellular] | several | - | ATP11A | -
PE203_HSABCtNo2: 1-Eicosatrienoylglycerophosphoethanolamine (Delta 11, 14, 17), Lpe (20:3) (No2) | 2.1786e-06 prot_Q8NB49 [extracellular] + pmet_PE203_HSABCt [cytosol] => ADP [cytosol] + H+ [cytosol] + Pi [cytosol] + 1-Eicosatrienoylglycerophosphoethanolamine (Delta 11, 14, 17), Lpe (20:3) [extracellular] | several | - | ATP11C | -
PE226_HSt1e: Transport of 1-Docosahexenoylglyceroethanolamine (Delta 4, 7, 10, 13, 16, 19), Lpe (22:6), Vescicular | 1-Docosahexenoylglyceroethanolamine (Delta 4, 7, 10, 13, 16, 19), Lpe (22:6) [extracellular] => 1-Docosahexenoylglyceroethanolamine (Delta 4, 7, 10, 13, 16, 19), Lpe (22:6) [cytosol] | several | 3.6.3.44, 3.6.3.1 | - | -
arm_PE226_HSABCt: Transport of 1-Docosahexenoylglyceroethanolamine (Delta 4, 7, 10, 13, 16, 19), Lpe (22:6) (arm) | ATP + H2O + 1-Docosahexenoylglyceroethanolamine (Delta 4, 7, 10, 13, 16, 19), Lpe (22:6) => pmet_PE226_HSABCt | cytosol | - | ATP11A or ATP11C | -
PE226_HSABCtNo1: Transport of 1-Docosahexenoylglyceroethanolamine (Delta 4, 7, 10, 13, 16, 19), Lpe (22:6) (No1) | 2.1786e-06 prot_P98196 [extracellular] + pmet_PE226_HSABCt [cytosol] => ADP [cytosol] + H+ [cytosol] + Pi [cytosol] + 1-Docosahexenoylglyceroethanolamine (Delta 4, 7, 10, 13, 16, 19), Lpe (22:6) [extracellular] | several | - | ATP11A | -
PE226_HSABCtNo2: Transport of 1-Docosahexenoylglyceroethanolamine (Delta 4, 7, 10, 13, 16, 19), Lpe (22:6) (No2) | 2.1786e-06 prot_Q8NB49 [extracellular] + pmet_PE226_HSABCt [cytosol] => ADP [cytosol] + H+ [cytosol] + Pi [cytosol] + 1-Docosahexenoylglyceroethanolamine (Delta 4, 7, 10, 13, 16, 19), Lpe (22:6) [extracellular] | several | - | ATP11C | -
PE2LINL_HSt1e: Transport of 2-Linoleoylglycerophosphoethanolamine, Vescicular | 2-Linoleoylglycerophosphoethanolamine [extracellular] => 2-Linoleoylglycerophosphoethanolamine [cytosol] | several | 3.6.3.44, 3.6.3.1 | - | -
arm_PE2LINL_HSABCt: Transport of 2-Linoleoylglycerophosphoethanolamine (arm) | ATP + H2O + 2-Linoleoylglycerophosphoethanolamine => pmet_PE2LINL_HSABCt | cytosol | - | ATP11A or ATP11C | -
PE2LINL_HSABCtNo1: Transport of 2-Linoleoylglycerophosphoethanolamine (No1) | 2.1786e-06 prot_P98196 [extracellular] + pmet_PE2LINL_HSABCt [cytosol] => ADP [cytosol] + H+ [cytosol] + Pi [cytosol] + 2-Linoleoylglycerophosphoethanolamine [extracellular] | several | - | ATP11A | -
PE2LINL_HSABCtNo2: Transport of 2-Linoleoylglycerophosphoethanolamine (No2) | 2.1786e-06 prot_Q8NB49 [extracellular] + pmet_PE2LINL_HSABCt [cytosol] => ADP [cytosol] + H+ [cytosol] + Pi [cytosol] + 2-Linoleoylglycerophosphoethanolamine [extracellular] | several | - | ATP11C | -
PEAR_HSt1e: Transport of 1-Arachidonoyl-Sn-Glycero-3-Phosphoethanolamine, Vescicular | 1-Arachidonoyl-Sn-Glycero-3-Phosphoethanolamine [extracellular] => 1-Arachidonoyl-Sn-Glycero-3-Phosphoethanolamine [cytosol] | several | 3.6.3.44, 3.6.3.1 | - | -
arm_PEAR_HSABCt: Transport of 1-Arachidonoyl-Sn-Glycero-3-Phosphoethanolamine (arm) | ATP + H2O + 1-Arachidonoyl-Sn-Glycero-3-Phosphoethanolamine => pmet_PEAR_HSABCt | cytosol | - | ATP11A or ATP11C | -
PEAR_HSABCtNo1: Transport of 1-Arachidonoyl-Sn-Glycero-3-Phosphoethanolamine (No1) | 2.1786e-06 prot_P98196 [extracellular] + pmet_PEAR_HSABCt [cytosol] => ADP [cytosol] + H+ [cytosol] + Pi [cytosol] + 1-Arachidonoyl-Sn-Glycero-3-Phosphoethanolamine [extracellular] | several | - | ATP11A | -
PEAR_HSABCtNo2: Transport of 1-Arachidonoyl-Sn-Glycero-3-Phosphoethanolamine (No2) | 2.1786e-06 prot_Q8NB49 [extracellular] + pmet_PEAR_HSABCt [cytosol] => ADP [cytosol] + H+ [cytosol] + Pi [cytosol] + 1-Arachidonoyl-Sn-Glycero-3-Phosphoethanolamine [extracellular] | several | - | ATP11C | -
PEDH203_HSt1e: Transport of 1-Dihomo-Linolenoylglycerophosphoethanolamine (20:3, Delta 8, 11, 14), Vescicular | 1-Dihomo-Linolenoylglycerophosphoethanolamine (20:3, Delta 8, 11, 14) [extracellular] => 1-Dihomo-Linolenoylglycerophosphoethanolamine (20:3, Delta 8, 11, 14) [cytosol] | several | 3.6.3.44, 3.6.3.1 | - | -
arm_PEDH203_HSABCt: Transport of 1-Dihomo-Linolenoylglycerophosphoethanolamine (20:3, Delta 8, 11, 14) (arm) | ATP + H2O + 1-Dihomo-Linolenoylglycerophosphoethanolamine (20:3, Delta 8, 11, 14) => pmet_PEDH203_HSABCt | cytosol | - | ATP11A or ATP11C | -
PEDH203_HSABCtNo1: Transport of 1-Dihomo-Linolenoylglycerophosphoethanolamine (20:3, Delta 8, 11, 14) (No1) | 2.1786e-06 prot_P98196 [extracellular] + pmet_PEDH203_HSABCt [cytosol] => ADP [cytosol] + H+ [cytosol] + Pi [cytosol] + 1-Dihomo-Linolenoylglycerophosphoethanolamine (20:3, Delta 8, 11, 14) [extracellular] | several | - | ATP11A | -
PEDH203_HSABCtNo2: Transport of 1-Dihomo-Linolenoylglycerophosphoethanolamine (20:3, Delta 8, 11, 14) (No2) | 2.1786e-06 prot_Q8NB49 [extracellular] + pmet_PEDH203_HSABCt [cytosol] => ADP [cytosol] + H+ [cytosol] + Pi [cytosol] + 1-Dihomo-Linolenoylglycerophosphoethanolamine (20:3, Delta 8, 11, 14) [extracellular] | several | - | ATP11C | -
PELINL_HSt1e: Transport of 1-Linoleoylglycerophosphoethanolamine (Delta 9, 12), Vescicular | 1-Linoleoylglycerophosphoethanolamine (Delta 9,12) [extracellular] => 1-Linoleoylglycerophosphoethanolamine (Delta 9,12) [cytosol] | several | 3.6.3.44, 3.6.3.1 | - | -
arm_PELINL_HSABCt: Transport of 1-Linoleoylglycerophosphoethanolamine (Delta 9, 12) (arm) | ATP + H2O + 1-Linoleoylglycerophosphoethanolamine (Delta 9,12) => pmet_PELINL_HSABCt | cytosol | - | ATP11A or ATP11C | -
PELINL_HSABCtNo1: Transport of 1-Linoleoylglycerophosphoethanolamine (Delta 9, 12) (No1) | 2.1786e-06 prot_P98196 [extracellular] + pmet_PELINL_HSABCt [cytosol] => ADP [cytosol] + H+ [cytosol] + Pi [cytosol] + 1-Linoleoylglycerophosphoethanolamine (Delta 9,12) [extracellular] | several | - | ATP11A | -